One subsystem of Lactobacillus plantarum strain PC520 (Tjmoutinho/Lactobacillus), a genome-scale metabolic model of Lactiplantibacillus plantarum: 3 reactions and 3 genes.
The model file names no subsystems; reactions are grouped by the subsystem or pathway that their identifiers have in BiGG, VMH, KEGG or MetaCyc, so a group may be only a fragment of its pathway.

reaction | equation | compartment | EC | gene rule | PMID
glutamate racemase | L-Glutamate ⇌ D-Glutamate | cytosol | 5.1.1.3 | 1590_._601_._peg_._2473 or 1590_._601_._peg_._2393 | -
UDP-N-acetylmuramoyl-L-alanine:D-glutamate ligase(ADP-forming) | ATP + D-Glutamate + UDP-N-acetylmuramoyl-L-alanine → ADP + Phosphate + H+ + UDP-N-acetylmuramoyl-L-alanyl-D-glutamate | cytosol | 6.3.2.9 | 1590_._601_._peg_._2408 | -
UDP-N-acetylmuramate:L-alanine ligase (ADP-forming) | ATP + L-Alanine + UDP-MurNAc → ADP + Phosphate + H+ + UDP-N-acetylmuramoyl-L-alanine | cytosol | 6.3.2.8 | - | -

Genes: 1590_._601_._peg_._2408, 1590_._601_._peg_._2473, 1590_._601_._peg_._2393

Subsystem: D-Glutamine and D-glutamate metabolism